Nucleotide interconversion in Limosilactobacillus reuteri MM2-3
Subsystem of Lactobacillus_reuteri_MM2_3_ (opencobra/cobratoolbox), a genome-scale metabolic model of Limosilactobacillus reuteri MM2-3. It holds 64 reactions and 30 genes.

1. adenylate kinase, EC 2.7.4.3
   ATP + AMP <-> 2 ADP  (cytosol)
   Genes: 585517.3.peg.658

2. adentylate kinase (GTP), EC 2.7.4.10, 2.7.4.4
   AMP + GTP <-> ADP + GDP  (cytosol)
   Genes: 585517.3.peg.658

3. ADPribose diphosphatase, EC 3.6.1.13
   H2O + ADPribose -> 2 H+ + AMP + alpha-D-Ribose 5-phosphate  (cytosol)
   Genes: 585517.3.peg.1244

4. 3',5'-bisphosphate nucleotidase, EC 3.1.3.7, 3.1.3.97
   H2O + adenosine 3',5'-bismonophosphate(4-) -> phosphate + AMP  (cytosol)

5. ATPcytidine 5-phosphotransferase, EC 2.7.1.213, 2.7.1.48
   ATP + Cytidine -> H+ + ADP + CMP  (cytosol)
   Genes: 585517.3.peg.1755

6. cytidine kinase (GTP), EC 2.7.1.213, 2.7.1.48
   GTP + Cytidine -> H+ + GDP + CMP  (cytosol)
   Genes: 585517.3.peg.1755

7. cytidylate kinase (CMP), EC 2.7.4.14, 2.7.4.25
   ATP + CMP <-> ADP + CDP  (cytosol)
   Genes: 585517.3.peg.1401

8. adenylate kinase (CTP)
   AMP + CTP <-> ADP + CDP  (cytosol)
   Genes: 585517.3.peg.658

9. nucleoside-diphosphate kinase (ATP:CDP), EC 2.7.4.6
   ATP + CDP <-> ADP + CTP  (cytosol)
   Genes: 585517.3.peg.1589

10. ribonucleoside-triphosphate reductase (CTP), EC 1.17.4.2
   CTP + Reduced thioredoxin -> H2O + dCTP + Oxidized thioredoxin  (cytosol)
   Genes: 585517.3.peg.1656

11. adenylate kinase (dCTP)
   AMP + dCTP <-> ADP + dCDP  (cytosol)
   Genes: 585517.3.peg.658

12. cytidylate kinase (dCMP), EC 2.7.4.13, 2.7.4.14, 2.7.4.25
   ATP + dCMP <-> ADP + dCDP  (cytosol)
   Genes: 585517.3.peg.1401

13. nucleoside-diphosphate kinase (ATP:dCDP), EC 2.7.4.6
   ATP + dCDP <-> ADP + dCTP  (cytosol)
   Genes: 585517.3.peg.1589

14. ribonucleoside-diphosphate reductase (CDP), EC 1.17.4.1
   CDP + Reduced thioredoxin -> H2O + dCDP + Oxidized thioredoxin  (cytosol)
   Genes: (585517.3.peg.1024 and 585517.3.peg.1025 and 585517.3.peg.218) or (585517.3.peg.1024 and 585517.3.peg.1025 and 585517.3.peg.838)

15. deoxyuridine kinase (ATP:Deoxyuridine), EC 2.7.1.145, 2.7.1.21
   ATP + Deoxyuridine -> H+ + ADP + dUMP  (cytosol)
   Genes: 585517.3.peg.1117

16. thymidylate synthase, EC 2.1.1.45
   dUMP + 5,10-Methylenetetrahydrofolate -> 7,8-Dihydrofolate + dTMP  (cytosol)
   Genes: 585517.3.peg.1408

17. dTMP kinase, EC 2.7.4.12, 2.7.4.13, 2.7.4.9
   ATP + dTMP -> ADP + dTDP  (cytosol)
   Genes: 585517.3.peg.1017

18. adenylate kinase (dTTP)
   AMP + dTTP <-> ADP + dTDP  (cytosol)
   Genes: 585517.3.peg.658

19. nucleoside-diphosphate kinase (ATP:dTDP), EC 2.7.4.6
   ATP + dTDP <-> ADP + dTTP  (cytosol)
   Genes: 585517.3.peg.1589

20. ATP:dUMP phosphotransferase
   ATP + dUMP <-> ADP + dUDP  (cytosol)
   Genes: 585517.3.peg.1326

21. adenylate kinase (dUTP)
   AMP + dUTP <-> ADP + dUDP  (cytosol)
   Genes: 585517.3.peg.658

22. Nucleoside-diphosphate kinase (ATP:dUDP), EC 2.7.4.6
   ATP + dUDP <-> ADP + dUTP  (cytosol)
   Genes: 585517.3.peg.1589

23. deoxyuridine phosphorylase, EC 2.4.2.1, 2.4.2.2, 2.4.2.3
   phosphate + Deoxyuridine <-> uracil + 2-Deoxy-D-ribose 1-phosphate  (cytosol)
   Genes: 585517.3.peg.517 and 585517.3.peg.518

24. Inosine hydrolase, EC 3.2.2.1, 3.2.2.2, 3.2.2.8
   H2O + Inosine -> D-ribose + Hypoxanthine  (cytosol)
   Genes: 585517.3.peg.116 or 585517.3.peg.505 or 585517.3.peg.790

25. nucleoside-diphosphate kinase (ATP:GDP), EC 2.7.4.6
   ATP + GDP <-> GTP + ADP  (cytosol)
   Genes: 585517.3.peg.1589

26. nucleoside-diphosphate kinase (ATP:UDP), EC 2.7.4.6
   ATP + UDP <-> ADP + UTP  (cytosol)
   Genes: 585517.3.peg.1589

27. CTP synthase (NH3), EC 6.3.4.2
   ATP + Ammonium + UTP -> 2 H+ + phosphate + ADP + CTP  (cytosol)
   Genes: 585517.3.peg.1616

28. UTPcytidine 5-phosphotransferase
   UTP + Cytidine -> H+ + CMP + UDP  (cytosol)
   Genes: 585517.3.peg.1755

29. ribonucleoside-triphosphate reductase (UTP), EC 1.17.4.2
   UTP + Reduced thioredoxin -> H2O + dUTP + Oxidized thioredoxin  (cytosol)
   Genes: 585517.3.peg.1656

30. Uridine triphosphate:AMP phosphotransferase
   AMP + UTP <-> ADP + UDP  (cytosol)
   Genes: 585517.3.peg.658

31. 5'-nucleotidase (AMP), EC 3.1.3.5
   H2O + AMP -> phosphate + Adenosine  (cytosol)
   Genes: 585517.3.peg.1457

32. purine-nucleoside phosphorylase (Adenosine), EC 2.4.2.1
   phosphate + Adenosine <-> Adenine + alpha-D-Ribose 1-phosphate  (cytosol)
   Genes: 585517.3.peg.518

33. purine-nucleoside phosphorylase (Xanthosine), EC 2.4.2.-, 2.4.2.1
   phosphate + xanthosine <-> alpha-D-Ribose 1-phosphate + Xanthine  (cytosol)
   Genes: 585517.3.peg.518

34. ribonucleoside-diphosphate reductase (ADP), EC 1.17.4.1
   ADP + Reduced thioredoxin -> H2O + dADP + Oxidized thioredoxin  (cytosol)
   Genes: (585517.3.peg.1024 and 585517.3.peg.1025 and 585517.3.peg.218) or (585517.3.peg.1024 and 585517.3.peg.1025 and 585517.3.peg.838)

35. adenylate kinase (dATP)
   AMP + dATP <-> ADP + dADP  (cytosol)
   Genes: 585517.3.peg.658

36. guanylate kinase (GMPdATP), EC 2.7.4.8
   dATP + GMP <-> GDP + dADP  (cytosol)
   Genes: 585517.3.peg.1796 or 585517.3.peg.96

37. Nucleoside-diphosphate kinase (ATP:dADP), EC 2.7.4.6
   ATP + dADP <-> ADP + dATP  (cytosol)
   Genes: 585517.3.peg.1589

38. ATP:AMP phosphotransferase Purine metabolism EC:2.7.4.11
   ATP + dAMP(2-) <-> ADP + dADP  (cytosol)
   Genes: 585517.3.peg.658

39. ribonucleoside-diphosphate reductase (GDP), EC 1.17.4.1
   GDP + Reduced thioredoxin -> H2O + dGDP + Oxidized thioredoxin  (cytosol)
   Genes: (585517.3.peg.1024 and 585517.3.peg.1025 and 585517.3.peg.218) or (585517.3.peg.1024 and 585517.3.peg.1025 and 585517.3.peg.838)

40. adenylate kinase (dGTP)
   AMP + dGTP <-> ADP + dGDP  (cytosol)
   Genes: 585517.3.peg.658

41. deoxyguanylate kinase (dGMP:ATP), EC 2.7.4.12, 2.7.4.13, 2.7.4.8
   ATP + dGMP <-> ADP + dGDP  (cytosol)
   Genes: 585517.3.peg.1796 or 585517.3.peg.96

42. Nucleoside-diphosphate kinase (ATP:dGDP), EC 2.7.4.6
   ATP + dGDP <-> ADP + dGTP  (cytosol)
   Genes: 585517.3.peg.1589

43. Nucleoside triphosphate tripolyhydrolase, EC 3.1.5.1
   H2O + dGTP -> triphosphate(5-) + Deoxyguanosine  (cytosol)
   Genes: 585517.3.peg.1612

44. ATP:deoxyguanosine 5-phosphotransferase Purine metabolism EC:2.7.1.113
   ATP + Deoxyguanosine -> H+ + ADP + dGMP  (cytosol)
   Genes: 585517.3.peg.1684 or 585517.3.peg.694

45. 5'-nucleotidase (dGMP), EC 3.1.3.5, 3.1.3.89
   H2O + dGMP -> phosphate + Deoxyguanosine  (cytosol)
   Genes: 585517.3.peg.1457

46. adenylate kinase (Inorganic triphosphate), EC 2.7.4.3
   AMP + triphosphate(5-) <-> Diphosphate + ADP  (cytosol)
   Genes: 585517.3.peg.658

47. ribonucleoside-diphosphate reductase (UDP), EC 1.17.4.1
   Reduced thioredoxin + UDP -> H2O + dUDP + Oxidized thioredoxin  (cytosol)
   Genes: (585517.3.peg.1024 and 585517.3.peg.1025 and 585517.3.peg.218) or (585517.3.peg.1024 and 585517.3.peg.1025 and 585517.3.peg.838)

48. ribonucleoside-triphosphate reductase (ATP), EC 1.17.4.2
   ATP + Reduced thioredoxin -> H2O + dATP + Oxidized thioredoxin  (cytosol)
   Genes: 585517.3.peg.1656

49. ribonucleoside-triphosphate reductase (GTP), EC 1.17.4.2
   GTP + Reduced thioredoxin -> H2O + dGTP + Oxidized thioredoxin  (cytosol)
   Genes: 585517.3.peg.1656

50. thymidine kinase (ATP:thymidine), EC 2.7.1.145, 2.7.1.21
   ATP + Thymidine -> H+ + ADP + dTMP  (cytosol)
   Genes: 585517.3.peg.1117

51. UMP kinase, EC 2.7.4.14, 2.7.4.22, 2.7.4.4
   ATP + UMP <-> ADP + UDP  (cytosol)
   Genes: 585517.3.peg.1326

52. adenylosuccinate synthase, EC 6.3.4.4
   GTP + L-aspartate(1-) + IMP -> 2 H+ + phosphate + GDP + N6-(1,2-Dicarboxyethyl)-AMP  (cytosol)
   Genes: 585517.3.peg.475

53. ITPcytidine 5-phosphotransferase
   Cytidine + ITP(3-) -> H+ + CMP + IDP(3-)  (cytosol)
   Genes: 585517.3.peg.1401

54. nucleoside-diphosphate kinase (ATP:IDP), EC 2.7.4.6
   ATP + IDP(3-) <-> ADP + ITP(3-)  (cytosol)
   Genes: 585517.3.peg.1589

55. deoxyadenosine kinase, EC 2.7.1.145, 2.7.1.74, 2.7.1.76
   ATP + 2-deoxyadenosine -> H+ + ADP + dAMP(2-)  (cytosol)
   Genes: 585517.3.peg.1684 or 585517.3.peg.694

56. 5'-nucleotidase (dAMP), EC 3.1.3.5, 3.1.3.89
   H2O + dAMP(2-) -> phosphate + 2-deoxyadenosine  (cytosol)
   Genes: 585517.3.peg.1457

57. guanylate kinase (GMP:ATP), EC 2.7.4.8
   ATP + GMP <-> ADP + GDP  (cytosol)
   Genes: 585517.3.peg.1796 or 585517.3.peg.96

58. GMP reductase, EC 1.7.1.7
   2 H+ + NADPH + GMP -> NADP+ + IMP + Ammonium  (cytosol)
   Genes: 585517.3.peg.474

59. IMP dehydrogenase, EC 1.1.1.205
   H2O + NAD+ + IMP -> H+ + NADH + Xanthosine 5'-phosphate  (cytosol)
   Genes: 585517.3.peg.520

60. GMP synthase, EC 6.3.5.2
   H2O + ATP + L-glutamine + Xanthosine 5'-phosphate -> 2 H+ + AMP + Diphosphate + L-glutamate(1-) + GMP  (cytosol)
   Genes: 585517.3.peg.77

61. 5'-nucleotidase (GMP), EC 3.1.3.5
   H2O + GMP -> phosphate + Guanosine  (cytosol)
   Genes: 585517.3.peg.1457

62. Guanosine ribohydrolase, EC 3.2.2.1, 3.2.2.8
   H2O + Guanosine -> D-ribose + Guanine  (cytosol)
   Genes: 585517.3.peg.116 or 585517.3.peg.505 or 585517.3.peg.790

63. 5'-nucleotidase (XMP), EC 3.1.3.5
   H2O + Xanthosine 5'-phosphate -> phosphate + xanthosine  (cytosol)
   Genes: 585517.3.peg.1457

64. Xanthosine hydrolase, EC 3.2.2.1
   H2O + xanthosine -> D-ribose + Xanthine  (cytosol)
   Genes: 585517.3.peg.116 or 585517.3.peg.505 or 585517.3.peg.790